One subsystem of 978 (emmaatlls/git_repository_emma), a genome-scale metabolic model of an organism or community that the file does not name: 14 reactions and 16 genes.
The model file names no subsystems; reactions are grouped by the subsystem or pathway that their identifiers have in BiGG, VMH, KEGG or MetaCyc, so a group may be only a fragment of its pathway.

- Acetate + ATP <=> Acetyl phosphate + ADP in the cytosol. Acetate kinase (EC 2.7.2.1, 2.7.2.15), encoded by JMOCGI_00506.
- Acetate + ATP + CoA => Acetyl-CoA + AMP + Diphosphate in the cytosol. Acetyl-CoA synthetase (EC 6.2.1.1), encoded by JMOCGI_03042.
- Acetaldehyde + CoA + NAD+ <=> Acetyl-CoA + H+ + NADH in the cytosol. Acetaldehyde dehydrogenase (acetylating) (EC 1.2.1.10), encoded by JMOCGI_00406.
- L-Lactaldehyde + NAD+ <=> H+ + Methylglyoxal + NADH in the cytosol. Alcohol dehydrogenase (L-lactaldehyde) (EC 1.1.1.21, 1.1.1.6, 1.1.1.78), encoded by JMOCGI_01779.
- Reduced glutathione + Methylglyoxal => (R)-S-Lactoylglutathione in the cytosol. GLYCS_I, encoded by JMOCGI_00442 or JMOCGI_03032.
- H2O + (R)-S-Lactoylglutathione => Reduced glutathione + H+ + L-Lactate in the cytosol. GLYCS_II, encoded by JMOCGI_00240.
- Reduced glutathione + D-Lactaldehyde + NAD+ <=> H+ + (R)-S-Lactoylglutathione + NADH in the cytosol. D-Lactaldehyde NAD+ oxidoreductase (glutathione-formylating), no gene assigned.
- 2 Ferricytochrome c C42H52FeN8O6S2 + L-Lactate => 2 Ferrocytochrome c C42H53FeN8O6S2 + Pyruvate in the cytosol. L LACD, encoded by JMOCGI_01069.
- L-Lactate <=> D-Lactate in the cytosol. Lactate racemase (EC 5.1.2.1), no gene assigned.
- FAD + L-Malate => FADH2 + Oxaloacetate in the cytosol. (S)-Malate:(acceptor) oxidoreductase (EC 1.1.5.4), encoded by JMOCGI_04803.
- H+ + Oxaloacetate => CO2 + Pyruvate in the cytosol. Oxaloacetate decarboxylase (EC 1.1.1.38, 1.1.1.40, 4.1.1.3), encoded by JMOCGI_03480.
- ATP [cytosol] + H2O [cytosol] + Sodium [cytosol] => ADP [cytosol] + H+ [cytosol] + Sodium [extracellular space] + Phosphate [cytosol]. Sodium transport out via ABC system (EC 3.6.3.15, 3.6.3.7), encoded by JMOCGI_03832.
- Acetaldehyde + H+ + NADH <=> Ethanol + NAD+ in the cytosol. Alcohol dehydrogenase  reverse rxn  acetaldehyde   ethanol (EC 1.1.1.1, 1.1.1.71), encoded by JMOCGI_00503 or JMOCGI_02792 or JMOCGI_03975 or JMOCGI_04188.
- Ethanol + NAD+ <=> Acetaldehyde + H+ + NADH in the cytosol. Alcohol dehydrogenase (ethanol) (EC 1.1.1.1, 1.1.1.71), encoded by JMOCGI_00136 or JMOCGI_00503 or JMOCGI_04188.

Subsystem: Pyruvate metabolism